KBase model GCF_000970045.1: Purine metabolism
Organism: Methanosarcina sp. MTP4
32 reactions and 23 genes.
The model file names no subsystems; reactions are grouped by the subsystem or pathway that their identifiers have in BiGG, VMH, KEGG or MetaCyc, so a group may be only a fragment of its pathway.

1. ATP:AMP phosphotransferase (rxn00097_c0), EC 2.7.4.3
   ATP + AMP + H+ ⇌ 2 ADP  (cytosol)
   Genes: MSMTP_RS13420

2. Adenine aminohydrolase (rxn00926_c0), EC 3.5.4.2
   H2O + H+ + Adenine → NH3 + HYXN  (cytosol)
   Genes: ade [MSMTP_RS09135]

3. 1-(5-Phospho-D-ribosyl)-5-amino-4-imidazolecarboxylate carboxy-lyase (rxn02938_c0), EC 4.1.1.21
   H+ + 5'-Phosphoribosyl-4-carboxy-5-aminoimidazole → CO2 + AIR  (cytosol)
   Genes: MSMTP_RS11850 or MSMTP_RS11850

4. 2-(Formamido)-N1-(5-phosphoribosyl)acetamidine cyclo-ligase (ADP-forming) (rxn02937_c0), EC 6.3.3.1
   ATP + 5'-Phosphoribosylformylglycinamidine ⇌ ADP + Phosphate + H+ + AIR  (cytosol)
   Genes: purM [MSMTP_RS17175]

5. 2'-Deoxyguanosine 5'-triphosphate:oxydized-thioredoxin 2'-oxidoreductase (rxn05234_c0), EC 1.17.4.2
   GTP + trdrd → H2O + dGTP + trdox  (cytosol)
   Genes: nrdD [MSMTP_RS17435]

6. ATP:dGDP phosphotransferase (rxn01353_c0), EC 2.7.4.6
   ATP + dGDP ⇌ ADP + dGTP  (cytosol)
   Genes: ndk [MSMTP_RS05350]

7. rxn04457 (rxn04457_c0)
   5-Hydroxy-2-oxo-4-ureido-2,5-dihydro-1H-imidazole-5-carboxylate → CO2 + (R)-Allantoin  (cytosol)

8. AMP:diphosphate phospho-D-ribosyltransferase (rxn00139_c0), EC 2.4.2.7, 2.4.2.8
   PRPP + Adenine → PPi + AMP + H+  (cytosol)
   Genes: hpt [MSMTP_RS14865]

9. 5-phosphoribosylamine:diphosphate phospho-alpha-D-ribosyltransferase (glutamate-amidating) (rxn00790_c0), EC 2.4.2.14
   H2O + L-Glutamine + PRPP → PPi + L-Glutamate + H+ + 5-Phosphoribosylamine  (cytosol)
   Genes: purF [MSMTP_RS12765]

10. 5-Phospho-D-ribosylamine:glycine ligase (ADP-forming) (rxn02895_c0), EC 6.3.4.13
   ATP + Glycine + 5-Phosphoribosylamine → ADP + Phosphate + H+ + GAR  (cytosol)
   Genes: purD [MSMTP_RS06260]

11. 10-Formyltetrahydrofolate:5'-phosphoribosylglycinamide formyltransferase (rxn03004_c0), EC 2.1.2.2
   10-Formyltetrahydrofolate + GAR ⇌ H+ + Tetrahydrofolate + N-Formyl-GAR  (cytosol)
   Genes: purN [MSMTP_RS12870]

12. 10-Formyltetrahydrofolate:5'-phosphoribosyl-5-amino-4-imidazolecarboxamide formyltransferase (rxn03137_c0), EC 2.1.2.3
   10-Formyltetrahydrofolate + AICAR ⇌ Tetrahydrofolate + FAICAR  (cytosol)
   Genes: purH [MSMTP_RS02495]

13. IMP 1,2-hydrolase (decyclizing) (rxn00832_c0), EC 2.1.2.3, 3.5.4.10
   H2O + IMP ⇌ FAICAR  (cytosol)
   Genes: purH [MSMTP_RS02495] or MSMTP_RS16850

14. 5'-Phosphoribosylformylglycinamide:L-glutamine amido-ligase (ADP-forming) (rxn03084_c0), EC 6.3.5.3
   H2O + ATP + L-Glutamine + N-Formyl-GAR → ADP + Phosphate + L-Glutamate + H+ + 5'-Phosphoribosylformylglycinamidine  (cytosol)
   Genes: purL [MSMTP_RS02620] and purQ [MSMTP_RS07605] and purS [MSMTP_RS07600]

15. ATP:GDP phosphotransferase (rxn00237_c0), EC 2.7.4.6
   ATP + GDP ⇌ ADP + GTP  (cytosol)
   Genes: ndk [MSMTP_RS05350]

16. GMP:diphosphate 5-phospho-alpha-D-ribosyltransferase (rxn00915_c0), EC 2.4.2.22, 2.4.2.7, 2.4.2.8
   PRPP + Guanine → PPi + H+ + GMP  (cytosol)
   Genes: MSMTP_RS00390 and MSMTP_RS06835

17. ATP:guanosine 5'-phosphotransferase (rxn00914_c0), EC 2.7.1.73
   ATP + Guanosine ⇌ ADP + H+ + GMP  (cytosol)
   Genes: MSMTP_RS11830

18. ATP:GMP phosphotransferase (rxn00239_c0), EC 2.7.4.8
   ATP + H+ + GMP → ADP + GDP  (cytosol)

19. 1-(5-Phosphoribosyl)-5-amino-4-carboxyimidazole:L-aspartate ligase (ADP-forming) (rxn03147_c0), EC 6.3.2.6
   ATP + L-Aspartate + 5'-Phosphoribosyl-4-carboxy-5-aminoimidazole → ADP + Phosphate + H+ + SAICAR  (cytosol)
   Genes: purC [MSMTP_RS02645]

20. 1-(5'-Phosphoribosyl)-5-amino-4-(N-succinocarboxamide)-imidazole AMP-lyase (rxn03136_c0), EC 4.3.2.2
   SAICAR ⇌ H+ + Fumarate + AICAR  (cytosol)
   Genes: purB [MSMTP_RS02285]

21. N6-(1,2-dicarboxyethyl)AMP AMP-lyase (fumarate-forming) (rxn00800_c0), EC 4.3.2.2
   Adenylosuccinate ⇌ AMP + Fumarate  (cytosol)
   Genes: purB [MSMTP_RS02285]

22. XMP:pyrophosphate phosphoribosyltransferase (rxn01544_c0), EC 2.4.2.22, 2.4.2.8
   PRPP + XAN → PPi + H+ + XMP  (cytosol)
   Genes: MSMTP_RS00390 and MSMTP_RS06835

23. Xanthosine-5'-phosphate:L-glutamine amido-ligase (AMP-forming) (rxn00917_c0), EC 6.3.5.2
   H2O + ATP + L-Glutamine + XMP → PPi + AMP + L-Glutamate + 3 H+ + GMP  (cytosol)

24. ATP:IDP phosphotransferase (rxn00515_c0), EC 2.7.4.6
   ATP + IDP ⇌ ADP + ITP  (cytosol)
   Genes: ndk [MSMTP_RS05350]

25. ADPribose ribophosphohydrolase (rxn00775_c0), EC 3.6.1.-, 3.6.1.13, 3.6.1.21
   H2O + ADPribose → AMP + 2 H+ + ribose-5-phosphate  (cytosol)
   Genes: MSMTP_RS17255

26. ATP diphosphate-lyase (cyclizing; 3',5'-cyclic-AMP-forming) (rxn00065_c0), EC 4.6.1.1
   ATP → PPi + H+ + cAMP  (cytosol)
   Genes: cyaB [MSMTP_RS02575] or cyaB [MSMTP_RS02575]

27. ATP:dAMP phosphotransferase (rxn01127_c0), EC 2.7.4.11, 2.7.4.3
   ATP + H+ + dAMP ⇌ ADP + dADP  (cytosol)
   Genes: MSMTP_RS13420

28. ATP:dADP phosphotransferase (rxn00839_c0), EC 2.7.4.6
   ATP + dADP ⇌ ADP + dATP  (cytosol)
   Genes: ndk [MSMTP_RS05350]

29. ATP:inosine 5'-phosphotransferase (rxn00835_c0), EC 2.7.1.73
   ATP + Inosine ⇌ ADP + H+ + IMP  (cytosol)
   Genes: MSMTP_RS11830

30. IMP:L-aspartate ligase (GDP-forming) (rxn00838_c0), EC 6.3.4.4
   GTP + L-Aspartate + IMP → Phosphate + GDP + 2 H+ + Adenylosuccinate  (cytosol)
   Genes: MSMTP_RS02920

31. IMP:NAD+ oxidoreductase (rxn00834_c0), EC 1.1.1.205
   H2O + NAD + IMP → NADH + H+ + XMP  (cytosol)

32. 2'-Deoxyadenosine 5'-triphosphate:oxydized-thioredoxin 2'-oxidoreductase (rxn05232_c0), EC 1.17.4.2
   ATP + trdrd → H2O + dATP + trdox  (cytosol)
   Genes: nrdD [MSMTP_RS17435]